One subsystem of KBase model GCF_000190535.1, a genome-scale metabolic model of Odoribacter splanchnicus DSM 20712: 5 reactions and 6 genes.
The model file names no subsystems; reactions are grouped by the subsystem or pathway that their identifiers have in BiGG, VMH, KEGG or MetaCyc, so a group may be only a fragment of its pathway.

reaction | equation | compartment | EC | gene rule | PMID
cellobiose glucohydrolase | H2O + CELB → 2 beta-D-Glucose | cytosol | 3.2.1.21 | ODOSP_RS14245 and ODOSP_RS11820 | -
beta-D-Glucose 1-phosphate 1,6-phosphomutase | beta-D-Glucose 1-phosphate ⇌ beta-D-Glucose 6-phosphate | cytosol | 5.4.2.6 | ODOSP_RS07645 | -
Maltodextrin glucosidase (maltotriose) | H2O + Amylotriose ⇌ D-Glucose + Maltose | cytosol | 2.4.1.8, 3.2.1.20 | ODOSP_RS01385 | -
maltose glucohydrolase | H2O + Maltose → 2 D-Glucose | cytosol | 3.2.1.20 | ODOSP_RS01385 or (ODOSP_RS17060 and ODOSP_RS18495) | -
cellobiose glucohydrolase | H2O + CELB → 2 D-Glucose | cytosol | 3.2.1.21, 3.2.1.74 | ODOSP_RS14245 and ODOSP_RS11820 | -

Subsystem: Starch and sucrose metabolism